Path2Models BMID000000141741: Lipoic acid metabolism
Organism: Salmonella enterica subsp. enterica serovar Typhi str. CT18
6 reactions and 4 genes.
The model assigns no subsystems; reactions are grouped by the KEGG pathway of their KEGG reaction, so a group may be only a fragment of its pathway. Arrows are two-way because the pipeline did not curate directions.

1. R07771, EC 2.7.7.63
   AMP + a [lipoyl-carrier protein] N6-lipoyl-L-lysine ⇌ lipoyl-AMP(1-) + apoprotein  (intracellular)
   Genes: STY4923

2. ATP:lipoate adenylyltransferase, EC 2.7.7.63
   H(+) + lipoate + ATP ⇌ diphosphate(3-) + lipoyl-AMP(1-)  (intracellular)
   Genes: STY4923 or MetaCyc_GH9O_5743_MONOMER

3. lipoyl-[acp]:protein N6-lipoyltransferase, EC 2.3.1.181
   holo-[acyl-carrier protein] + a [lipoyl-carrier protein] N6-lipoyl-L-lysine ⇌ Lipoyl-[acp] + apoprotein  (intracellular)
   Genes: STY0686

4. octanoyl-[acp]:sulfur sulfurtransferase, EC 2.8.1.8
   2 5'-deoxyadenosine + 2 L-methionine zwitterion + Lipoyl-[acp] ⇌ 2 S-adenosyl-L-methionine + 2 a sulfur acceptor + octanoyl-[acyl-carrier protein]  (intracellular)
   Genes: STY0683

5. protein N6-(octanoyl)lysine:sulfur sulfurtransferase, EC 2.8.1.8
   2 5'-deoxyadenosine + 2 L-methionine zwitterion + a [lipoyl-carrier protein] N6-lipoyl-L-lysine ⇌ 2 S-adenosyl-L-methionine + Protein N6-(octanoyl)lysine + 2 a sulfur acceptor  (intracellular)
   Genes: STY0683

6. octanoyl-[acp]:protein N6-octanoyltransferase, EC 2.3.1.181
   apoprotein + octanoyl-[acyl-carrier protein] ⇌ Protein N6-(octanoyl)lysine + holo-[acyl-carrier protein]  (intracellular)
   Genes: STY0686

Genes: STY0683, STY0686, STY4923, MetaCyc_GH9O_5743_MONOMER